Alanine and aspartate metabolism in Enterococcus faecium E2966
Subsystem of AGORA2 Enterococcus faecium E2966, a genome-scale metabolic model of Enterococcus faecium E2966, version 2.01. It holds 6 reactions and 8 genes.

1. Alanine Racemase (ALAR), EC 5.1.1.1
   L-alanine <=> D-alanine  (cytosol)
   Genes: 1138923.3.201.peg

2. D-alanine--D-alanine ligase (EC 6.3.2.4) (ALAALA)
   2 D-alanine + ATP => ADP + D-Alanyl-D-alanine + H+ + phosphate  (cytosol)

3. Argininosuccinate Lyase (ARGSL), EC 4.3.2.1
   N(omega)-(L-Arginino)succinate <=> L-arginine + Fumarate  (cytosol)
   Genes: 1138923.3.1497_25.peg

4. Asparagine Synthase (Glutamine-Hydrolysing) (ASNS1), EC 6.3.5.4
   L-aspartate + ATP + L-glutamine + H2O => AMP + L-asparagine + L-glutamate + H+ + Diphosphate  (cytosol)
   Genes: 1138923.3.1927_11.peg

5. L-Asparagine Amidohydrolase / Cyanoamino Acid Metabolism / Nitrogen Metabolism Ec:3.5.1.1 Ec:3.5.1.38 (r0127)
   L-asparagine + H2O => L-aspartate + Ammonium  (cytosol)
   Genes: 1138923.3.2630_15.peg

6. Aspartate Transaminase (ASPTA), EC 2.6.1.1
   2-Oxoglutarate + L-aspartate <=> L-glutamate + Oxaloacetate  (cytosol)
   Genes: 1138923.3.2028.peg or 1138923.3.2380.peg or 1138923.3.2539.peg or 1138923.3.896.peg